Pathway: Nitrotoluene degradation - Yersinia pestis El Dorado
KEGG pathway ypl00633
Organism: Yersinia pestis El Dorado (Prokaryotes > Bacteria > Enterobacteria > Yersinia)
Projected from a reference pathway through KEGG orthologs, so not all of it need apply to this organism.
Class: Metabolism > Xenobiotics biodegradation and metabolism

Reactions:
Trinitrotoluene => 4-Hydroxylamino-2,6-dinitrotoluene. Trinitrotoluene + 2 NADPH + 2 H+ <=> 4-Hydroxylamino-2,6-dinitrotoluene + 2 NADP+ + H2O (R08014, EC 1.-.-.-). Catalysed by N-ethylmaleimide reductase: CH46_2728.
Trinitrotoluene => 4-Hydroxylamino-2,6-dinitrotoluene. Trinitrotoluene + 2 NADH + 2 H+ <=> 4-Hydroxylamino-2,6-dinitrotoluene + 2 NAD+ + H2O (R08017, EC 1.-.-.-). Catalysed by N-ethylmaleimide reductase: CH46_2728.
Trinitrotoluene => 2-Hydroxylamino-4,6-dinitrotoluene. Trinitrotoluene + 2 NADH + 2 H+ <=> 2-Hydroxylamino-4,6-dinitrotoluene + 2 NAD+ + H2O (R08042, EC 1.-.-.-). Catalysed by N-ethylmaleimide reductase: CH46_2728.
